A KEGG organism pathway
Organism: Serratia marcescens subsp. marcescens Db11 (Prokaryotes > Bacteria > Enterobacteria > Serratia)
Genes are placed on KEGG's reference pathway by orthology. The organism may not use every step.

## Genes
- rpoB (SMDB11_4377): RNA polymerase, beta subunit [K03043; EC 2.7.7.6]
- rpoC (SMDB11_4378): RNA polymerase, beta prime subunit [K03046; EC 2.7.7.6]
- rpoA (SMDB11_3770): RNA polymerase, alpha subunit [K03040; EC 2.7.7.6]
- rpoZ (SMDB11_4080): RNA polymerase, omega subunit [K03060; EC 2.7.7.6]

The pathway described above: RNA polymerase - Serratia marcescens subsp. marcescens Db11
KEGG pathway smac03020
Class: Genetic Information Processing > Transcription
